filtered-Reactions.tbl (DriesClose/Validation-PaRMMoSaHN): docosahexaenoate biosynthesis III (6-desaturase, mammals)
Organism: an organism or community that the file does not name
19 reactions and 2 genes.

1. Succinyl-CoA:acetyl-CoA C-acyltransferase (rxn00598_c0), EC 2.3.1.9, 2.3.1.16
   CoA + 3-Oxoadipyl-CoA → Acetyl-CoA + Succinyl-CoA  (cytosol)
   Genes: MAHDIM_08525 or MAHDIM_10125

2. acetyl-CoA:propanoyl-CoA 2-C-acetyltransferase (rxn00676_c0), EC 2.3.1.9, 2.3.1.16
   Acetyl-CoA + Propionyl-CoA ⇌ CoA + 2-Methylacetoacetyl-CoA  (cytosol)
   Genes: MAHDIM_08525 or MAHDIM_10125

3. butanoyl-CoA:acetyl-CoA C-butanoyltransferase (rxn00874_c0), EC 2.3.1.9, 2.3.1.16
   Acetyl-CoA + Butyryl-CoA ⇌ CoA + 3-Oxohexanoyl-CoA  (cytosol)
   Genes: MAHDIM_08525 or MAHDIM_10125

4. Octanoyl-CoA:acetyl-CoA C-acyltransferase (rxn02680_c0), EC 2.3.1.9, 2.3.1.16
   Acetyl-CoA + Octanoyl-CoA ⇌ CoA + 3-Oxodecanoyl-CoA  (cytosol)
   Genes: MAHDIM_08525 or MAHDIM_10125

5. myristoyl-CoA:acetylCoA C-myristoyltransferase (rxn02804_c0), EC 2.3.1.9, 2.3.1.16
   Acetyl-CoA + Myristoyl-CoA ⇌ CoA + 3-Oxopalmitoyl-CoA  (cytosol)
   Genes: MAHDIM_08525 or MAHDIM_10125

6. Decanoyl-CoA:acetyl-CoA C-acyltransferase (rxn03243_c0), EC 2.3.1.9, 2.3.1.16
   Acetyl-CoA + Decanoyl-CoA ⇌ CoA + 3-Oxododecanoyl-CoA  (cytosol)
   Genes: MAHDIM_08525 or MAHDIM_10125

7. Hexanoyl-CoA:acetyl-CoA C-acyltransferase (rxn03248_c0), EC 2.3.1.9, 2.3.1.16
   Acetyl-CoA + Hexanoyl-CoA ⇌ CoA + 3-Oxooctanoyl-CoA  (cytosol)
   Genes: MAHDIM_08525 or MAHDIM_10125

8. rxn03796 (rxn03796_c0), EC 2.3.1.9, 2.3.1.16
   CoA + Benzoyl acetyl-CoA ⇌ H+ + Acetyl-CoA + Benzoyl-CoA  (cytosol)
   Genes: MAHDIM_08525 or MAHDIM_10125

9. Acyl-CoA:acetyl-CoA C-acyltransferase (rxn05831_c0), EC 2.3.1.9, 2.3.1.16
   Acetyl-CoA + Acyl-CoA ⇌ CoA + 3-Oxoacyl-CoA  (cytosol)
   Genes: MAHDIM_08525 or MAHDIM_10125

10. Lauroyl-CoA:acetyl-CoA C-acyltransferase (rxn06510_c0), EC 2.3.1.9, 2.3.1.16
   Acetyl-CoA + Lauroyl-CoA ⇌ CoA + 3-Oxotetradecanoyl-CoA  (cytosol)
   Genes: MAHDIM_08525 or MAHDIM_10125

11. rxn07681 (rxn07681_c0), EC 2.3.1.9, 2.3.1.16
   Acetyl-CoA + OPC6-CoA ⇌ CoA + 3-Oxo-OPC8-CoA  (cytosol)
   Genes: MAHDIM_08525 or MAHDIM_10125

12. rxn07685 (rxn07685_c0), EC 2.3.1.9, 2.3.1.16
   Acetyl-CoA + OPC4-CoA ⇌ CoA + 3-Oxo-OPC6-CoA  (cytosol)
   Genes: MAHDIM_08525 or MAHDIM_10125

13. rxn07689 (rxn07689_c0), EC 2.3.1.9, 2.3.1.16
   Acetyl-CoA + (+)-7-Isojasmonic acid CoA ⇌ CoA + 3-Oxo-OPC4-CoA  (cytosol)
   Genes: MAHDIM_08525 or MAHDIM_10125

14. rxn07727 (rxn07727_c0), EC 2.3.1.9, 2.3.1.16
   Acetyl-CoA + (4Z,7Z,10Z,13Z,16Z,19Z)-Docosahexaenoyl-CoA ⇌ CoA + (6Z,9Z,12Z,15Z,18Z,21Z)-3-Oxotetracosahexa-6,9,12,15,18,21-enoyl-CoA  (cytosol)
   Genes: MAHDIM_08525 or MAHDIM_10125

15. rxn07743 (rxn07743_c0), EC 2.3.1.9, 2.3.1.16
   Acetyl-CoA + (4Z,7Z,10Z,13Z,16Z)-Docosapentaenoyl-CoA ⇌ CoA + (6Z,9Z,12Z,15Z,18Z)-3-Oxotetracosapenta-6,9,12,15,18-enoyl-CoA  (cytosol)
   Genes: MAHDIM_08525 or MAHDIM_10125

16. 7-methyl-3-oxo-6-octenoyl-CoA:acetyl-CoA C-acyltransferase (rxn07880_c0), EC 2.3.1.9, 2.3.1.16
   CoA + 7-Methyl-3-oxo-6-octenoyl-CoA ⇌ Acetyl-CoA + 5-Methylhex-4-enoyl-CoA  (cytosol)
   Genes: MAHDIM_08525 or MAHDIM_10125

17. 3-methylcrotonyl-CoA:acetyl-CoA C-acyltransferase (rxn07884_c0), EC 2.3.1.9, 2.3.1.16
   CoA + 5-Methyl-3-oxo-4-hexenoyl-CoA ⇌ H+ + Acetyl-CoA + Dimethylacryloyl-CoA  (cytosol)
   Genes: MAHDIM_08525 or MAHDIM_10125

18. acetyl-CoA C-acyltransferase, putative / 3-ketoacyl-CoA thiolase, putative (rxn03288_c0), EC 2.3.1.9, 2.3.1.16
   CoA + 3alpha,7alpha-Dihydroxy-5beta-24-oxocholestanoyl-CoA → Propionyl-CoA + Chenodeoxyglycocholoyl-CoA  (cytosol)
   Genes: MAHDIM_08525 or MAHDIM_10125

19. 3-ketoacyl-CoA thiolase (rxn08767_c0), EC 2.3.1.9, 2.3.1.16
   CoA + 3-Oxostearoyl-CoA → H+ + Acetyl-CoA + Palmitoyl-CoA  (cytosol)
   Genes: MAHDIM_08525 or MAHDIM_10125